CoA synthesis in Rhizobium leguminosarum bv viciae WSM1481
Subsystem of AGORA2 Rhizobium leguminosarum bv viciae WSM1481, a genome-scale metabolic model of Rhizobium leguminosarum bv viciae WSM1481, version 2.01. It holds 10 reactions and 10 genes.

reaction | equation | compartment | EC | gene rule | PMID
acyl-carrier protein synthase | apoprotein + CoA → acyl carrier protein + H+ + adenosine 3,5-bismonophosphate(4-) | cytosol | 2.7.8.7 | RLEG19_RS0122090 | -
3-methyl-2-oxobutanoate hydroxymethyltransferase | 3-methyl-2-oxobutanoate + H2O + 5,10-Methylenetetrahydrofolate → 2-Dehydropantoate + 5,6,7,8-Tetrahydrofolate | cytosol | 2.1.2.11 | RLEG19_RS0131270 or RLEG19_RS0129650 | -
2 dehydropantoate 2 reductase | 2-Dehydropantoate + H+ + NADPH ⇌ NADP+ + (R)-Pantoate | cytosol | 1.1.1.169 | RLEG19_RS0105440 or RLEG19_RS0123815 | -
pantothenate synthase | beta-alanine + ATP + (R)-Pantoate → AMP + H+ + (R)-Pantothenate + Diphosphate | cytosol | 6.3.2.1 | RLEG19_RS0129645 | -
Pantothenate Kinase | ATP + (R)-Pantothenate → D-4-Phosphopantothenate + ADP + H+ | cytosol | 2.7.1.33 | RLEG19_RS0114010 | -
Phosphopantothenate-Cysteine Ligase | D-4-Phosphopantothenate + ATP + L-cysteine → N-((R)-4-Phosphopantothenoyl)-L-cysteine + AMP + H+ + Diphosphate | cytosol | 6.3.2.-, 6.3.2.5 | RLEG19_RS0115705 | -
Phosphopantothenoylcysteine Decarboxylase | N-((R)-4-Phosphopantothenoyl)-L-cysteine + H+ → CO2 + Pantetheine 4-phosphate | cytosol | 4.1.1.36 | RLEG19_RS0115705 and RLEG19_RS0115705 | -
Phosphopantetheine Adenylyltransferase (Ec 2.7.7.3) | ATP + H+ + Pantetheine 4-phosphate → Dephospho-CoA + Diphosphate | cytosol | - | RLEG19_RS0101125 | -
Dephospho Coenzyme A Kinase | ATP + Dephospho-CoA → ADP + CoA + H+ | cytosol | 2.7.1.24 | RLEG19_RS0113815 | -
(R)-4-Phosphopantothenate:L-Cysteine Ligase Ec:6.3.2.5 | D-4-Phosphopantothenate + CTP + L-cysteine → N-((R)-4-Phosphopantothenoyl)-L-cysteine + CMP + H+ + Diphosphate | cytosol | 6.3.2.5 | RLEG19_RS0115705 | -